Pathway: Methane metabolism - Marinobacter sp. RI1
KEGG pathway mrx00680
Organism: Marinobacter sp. RI1 (Prokaryotes > Bacteria > other Gammaproteobacteria > Marinobacter)
Projected from a reference pathway through KEGG orthologs, so not all of it need apply to this organism.
Only part of this genome's gene assignments is listed here.
Class: Metabolism > Energy metabolism

[Serine biosynthesis, glycerate-3P => serine (module M00020, complete in this genome)]
(1) 3-Phospho-D-glycerate => 3-Phosphonooxypyruvate. 3-Phospho-D-glycerate + NAD+ <=> 3-Phosphonooxypyruvate + NADH + H+ (R01513, EC 1.1.1.95). Catalysed by D-3-phosphoglycerate dehydrogenase / 2-oxoglutarate reductase: serA (MspRI1_15260).
(2) 3-Phosphonooxypyruvate => O-Phospho-L-serine. O-Phospho-L-serine + 2-Oxoglutarate <=> 3-Phosphonooxypyruvate + L-Glutamate (R04173, EC 2.6.1.52). Catalysed by phosphoserine aminotransferase: serC (MspRI1_19860).
(3) O-Phospho-L-serine => L-Serine. O-Phospho-L-serine + H2O <=> L-Serine + Orthophosphate (R00582, EC 3.1.3.3). Catalysed by phosphoserine phosphatase: serB (MspRI1_15590); phosphoserine / homoserine phosphotransferase: thrH (MspRI1_23880).

[Further reactions]
  2-Phospho-D-glycerate <=> Phosphoenolpyruvate. 2-Phospho-D-glycerate <=> Phosphoenolpyruvate + H2O (R00658, EC 4.2.1.11). Catalysed by enolase 1/2/3: eno (MspRI1_19010).
  Phosphoenolpyruvate => Oxaloacetate. Orthophosphate + Oxaloacetate <=> H2O + Phosphoenolpyruvate + CO2 (R00345, EC 4.1.1.31). Catalysed by phosphoenolpyruvate carboxylase: ppc (MspRI1_30680).
  Acetate <=> Acetyl phosphate. ATP + Acetate <=> ADP + Acetyl phosphate (R00315, EC 2.7.2.1). Catalysed by acetate kinase: MspRI1_20910.
  Acetyl phosphate <=> Acetyl-CoA. Acetyl-CoA + Orthophosphate <=> CoA + Acetyl phosphate (R00230, EC 2.3.1.8). Catalysed by phosphate acetyltransferase: pta (MspRI1_20890).
  Glycerone phosphate <=> D-Fructose 1,6-bisphosphate. D-Fructose 1,6-bisphosphate <=> Glycerone phosphate + D-Glyceraldehyde 3-phosphate (R01068, EC 4.1.2.13). Catalysed by fructose-bisphosphate aldolase, class II: fba (MspRI1_13140).
  2-Phospho-D-glycerate <=> 3-Phospho-D-glycerate (R01518, EC 5.4.2.12). Catalysed by 2,3-bisphosphoglycerate-independent phosphoglycerate mutase: gpmM (MspRI1_11830).
  S-Formylglutathione => Formate. S-Formylglutathione + H2O <=> Formate + Glutathione (R00527, EC 3.1.2.12). Catalysed by S-formylglutathione hydrolase: fghA_1 (MspRI1_03010), fghA_2 (MspRI1_30860).

[Modules complete in this genome]
  Serine biosynthesis, glycerate-3P => serine (M00020)
